iMM1415 (pascalaldo/bigg_models_data): Transport, Nuclear
Organism: Mus musculus
62 reactions.

1. 35cGMP nuclear transport
   3',5'-Cyclic GMP [cytosol] <-> 3',5'-Cyclic GMP [nucleus]

2. Acetyl CoA transport  nuclear
   Acetyl-CoA [cytosol] <-> Acetyl-CoA [nucleus]

3. Acetylcholin transport, nuclear trhough pores
   Acetylcholine [nucleus] <-> Acetylcholine [cytosol]

4. N-acetylneuraminate nuclear import
   N-Acetylneuraminate [cytosol] -> N-Acetylneuraminate [nucleus]

5. S-Adenosylhomocysteine transport, nucleus
   S-Adenosyl-L-homocysteine [cytosol] <-> S-Adenosyl-L-homocysteine [nucleus]

6. S-Adenosyl-L-methionine transport, nucleus
   S-Adenosyl-L-methionine [cytosol] <-> S-Adenosyl-L-methionine [nucleus]

7. ATP diffusion in nucleus
   ATP C10H12N5O13P3 [cytosol] <-> ATP C10H12N5O13P3 [nucleus]

8. Biocytin transport, nuclear
   Biocyt c [cytosol] <-> Biocyt c [nucleus]

9. Biotin transport, nuclear
   Biotin [cytosol] <-> Biotin [nucleus]

10. Choline transport, nuclear through pores
   Choline C5H14NO [cytosol] <-> Choline C5H14NO [nucleus]

11. CMP-Sia nuclear export
   CMP-N-acetylneuraminate [nucleus] -> CMP-N-acetylneuraminate [cytosol]

12. CO2 nuclear transport via diffusion
   CO2 [nucleus] <-> CO2 [cytosol]

13. Coenzyme A transport  nuclear
   CoA [cytosol] <-> CoA [nucleus]

14. CTP diffusion in nucleus
   CTP C9H12N3O14P3 [cytosol] <-> CTP C9H12N3O14P3 [nucleus]

15. Cytidine  transport in nucleus
   Cytidine [cytosol] <-> Cytidine [nucleus]

16. DATP diffusion in nucleus
   DATP C10H12N5O12P3 [cytosol] <-> DATP C10H12N5O12P3 [nucleus]

17. DCTP diffusion in nucleus
   DCTP C9H12N3O13P3 [cytosol] <-> DCTP C9H12N3O13P3 [nucleus]

18. DGTP diffusion in nucleus
   DGTP C10H12N5O13P3 [cytosol] <-> DGTP C10H12N5O13P3 [nucleus]

19. DIDP nuclear transport
   DIDP; 2'-deoxyinosine-5'-diphosphate(3-) [cytosol] <-> DIDP; 2'-deoxyinosine-5'-diphosphate(3-) [nucleus]

20. DITP nuclear transport
   DITP(4-) [cytosol] <-> DITP(4-) [nucleus]

21. DNAD transport, nuclear trhough pore
   Deamino-NAD+ [cytosol] <-> Deamino-NAD+ [nucleus]

22. DTDP nuclear transport
   DTDP C10H13N2O11P2 [cytosol] <-> DTDP C10H13N2O11P2 [nucleus]

23. DTTP diffusion in nucleus
   DTTP C10H13N2O14P3 [cytosol] <-> DTTP C10H13N2O14P3 [nucleus]

24. DUDP nuclear transport
   DUDP C9H11N2O11P2 [cytosol] <-> DUDP C9H11N2O11P2 [nucleus]

25. DUMP nuclear transport
   DUMP C9H11N2O8P [cytosol] <-> DUMP C9H11N2O8P [nucleus]

26. Deoxyuridine  transport in nucleus
   Deoxyuridine [cytosol] <-> Deoxyuridine [nucleus]

27. Formate transport, nuclear
   Formate [cytosol] <-> Formate [nucleus]

28. GMP nuclear transport
   GMP C10H12N5O8P [cytosol] <-> GMP C10H12N5O8P [nucleus]

29. GTP diffusion in nucleus
   GTP C10H12N5O14P3 [cytosol] <-> GTP C10H12N5O14P3 [nucleus]

30. Hydrogen peroxide nuclear transport
   Hydrogen peroxide [cytosol] <-> Hydrogen peroxide [nucleus]

31. H2O transport  nuclear
   H2O [nucleus] <-> H2O [cytosol]

32. 4-hydroxyretinoic acid transport, Nuclear
   4 hydroxy retinoic acid [cytosol] <-> 4 hydroxy retinoic acid [nucleus]

33. IDP nuclear transport
   IDP C10H11N4O11P2 [cytosol] <-> IDP C10H11N4O11P2 [nucleus]

34. ITP nuclear transport
   ITP C10H11N4O14P3 [cytosol] <-> ITP C10H11N4O14P3 [nucleus]

35. L-lysine transport, nuclear
   L-Lysine [cytosol] <-> L-Lysine [nucleus]

36. Inositol 1,3,4,5,6-pentakisphosphate nuclear transport (diffusion)
   1D myo Inositol 1 3 4 5 6 pentakisphosphate C6H7O21P5 [cytosol] <-> 1D myo Inositol 1 3 4 5 6 pentakisphosphate C6H7O21P5 [nucleus]

37. 1D-myo-Inositol 1,3,4,6-tetrakisphosphate nuclear transport (diffusion)
   1D-myo-Inositol 1,3,4,6-tetrakisphosphate [cytosol] <-> 1D-myo-Inositol 1,3,4,6-tetrakisphosphate [nucleus]

38. Inositol 1,4-bisphosphate nuclear transport (diffusion)
   1D-myo-Inositol 1,4-bisphosphate [cytosol] <-> 1D-myo-Inositol 1,4-bisphosphate [nucleus]

39. MI1P__Dtn
   1D-myo-Inositol 1-phosphate [cytosol] <-> 1D-myo-Inositol 1-phosphate [nucleus]

40. Inositol hexakisphosphate nuclear transport  diffusion
   Myo-Inositol hexakisphosphate [cytosol] <-> Myo-Inositol hexakisphosphate [nucleus]

41. NAD transport  nuclear through pores
   NAD+ [nucleus] <-> NAD+ [cytosol]

42. Ammonia nuclear transport
   Ammonium [cytosol] <-> Ammonium [nucleus]

43. NICRNT transport, nuclear trhough pore
   Nicotinate D-ribonucleotide [cytosol] <-> Nicotinate D-ribonucleotide [nucleus]

44. NMN transport, nuclear trhough pore
   NMN C11H14N2O8P [cytosol] <-> NMN C11H14N2O8P [nucleus]

45. Protein trimethyl lysine transport (nucleus to ER)
   Protein N6,N6,N6-trimethyl-L-lysine [nucleus] -> Protein N6,N6,N6-trimethyl-L-lysine [endoplasmic reticulum]

46. Superoxide anion transport via diffusion (nucleus)
   Superoxide anion [cytosol] <-> Superoxide anion [nucleus]

47. O2 transport (diffusion), nucleus
   O2 [cytosol] <-> O2 [nucleus]

48. 4-oxo-retinoic acid transport, Nuclear
   4-oxo-retonoic acid [cytosol] <-> 4-oxo-retonoic acid [nucleus]

49. 13-cis-4-oxo-retinoic acid transport, Nuclear
   13__cis__oretn [cytosol] <-> 13__cis__oretn [nucleus]

50. Phosphatidylinositol 4,5-bisphosphate nuclear transport (diffusion)
   Phosphatidylinositol 4,5-bisphosphate (Homo sapiens) [cytosol] <-> Phosphatidylinositol 4,5-bisphosphate (Homo sapiens) [nucleus]

51. Phosphatidylinositol 4-phosphate nuclear transport (diffusion)
   1-Phosphatidyl-1D-myo-inositol 4-phosphate (Homo sapiens) [cytosol] <-> 1-Phosphatidyl-1D-myo-inositol 4-phosphate (Homo sapiens) [nucleus]

52. Phosphatidylinositol nuclear transport (diffusion)
   Phosphatidylinositol (homo sapiens) [cytosol] <-> Phosphatidylinositol (homo sapiens) [nucleus]

53. Phosphatidate transport, nuclear
   Phosphatidic acid (homo sapiens) [cytosol] <-> Phosphatidic acid (homo sapiens) [nucleus]

54. Peptide (lysine) nuclear transport via diffusion
   Peptidyl-L-lysine [extracellular] <-> Peptidyl-L-lysine [nucleus]

55. Phosphate transport, nuclear
   Phosphate [nucleus] <-> Phosphate [cytosol]

56. 5-diphosphatidylinositol pentakisphosphate nuclear transport (diffusion)
   5 Diphosphoinositol pentakisphosphate C6H6O27P7 [cytosol] <-> 5 Diphosphoinositol pentakisphosphate C6H6O27P7 [nucleus]

57. Diphosphatidylinositol tetrakisphosphate nuclear transport (diffusion)
   Diphosphoinositol tetrakisphosphate C6H7O24P6 [cytosol] <-> Diphosphoinositol tetrakisphosphate C6H7O24P6 [nucleus]

58. Inorganic triphosphate transport through nuclear pore
   Inorganic triphosphate [cytosol] <-> Inorganic triphosphate [nucleus]

59. Retinoate transport, nuclear
   Retinoate [cytosol] <-> Retinoate [nucleus]

60. 13-cis-retinoic acid transport, nuclear
   13__cis__retn [cytosol] <-> 13__cis__retn [nucleus]

61. UTP diffusion in nucleus
   UTP C9H11N2O15P3 [cytosol] <-> UTP C9H11N2O15P3 [nucleus]

62. Uridine  transport in nucleus
   Uridine [cytosol] <-> Uridine [nucleus]